Pentose and glucuronate interconversions in Lacticaseibacillus rhamnosus
Subsystem of Lactobacillus rhamnosus strain 319_LRHA (Tjmoutinho/Lactobacillus), a genome-scale metabolic model of Lacticaseibacillus rhamnosus. It holds 17 reactions and 18 genes.
The model file names no subsystems; reactions are grouped by the subsystem or pathway that their identifiers have in BiGG, VMH, KEGG or MetaCyc, so a group may be only a fragment of its pathway.

1. L-ribulose-5-phosphate 4-epimerase (rxn04082_c), EC 5.1.3.4
   L-ribulose-5-phosphate <=> D-Xylulose5-phosphate  (cytosol)
   Genes: 47715__SBML_DOTiSBML_DOT__peg_._2666

2. ATP:D-xylulose 5-phosphotransferase (rxn01199_c), EC 2.7.1.17
   ATP + D-Lyxulose <=> ADP + H+ + D-Xylulose5-phosphate  (cytosol)
   Genes: 47715__SBML_DOTiSBML_DOT__peg_._2644

3. ATP:D-ribulose 5-phosphotransferase (rxn01114_c), EC 2.7.1.16, 2.7.1.47
   ATP + D-Ribulose <=> ADP + H+ + D-Ribulose5-phosphate  (cytosol)
   Genes: 47715__SBML_DOTiSBML_DOT__peg_._203

4. D-xylose aldose-ketose-isomerase (rxn01044_c), EC 5.3.1.5
   Xylose <=> D-Lyxulose  (cytosol)
   Genes: 47715__SBML_DOTiSBML_DOT__peg_._1837 or 47715__SBML_DOTiSBML_DOT__peg_._1902

5. UTP:alpha-D-glucose-1-phosphate uridylyltransferase (rxn00213_c), EC 2.7.7.9
   UTP + Glucose-1-phosphate <=> PPi + UDP-glucose  (cytosol)
   Genes: 47715__SBML_DOTiSBML_DOT__peg_._2219

6. ATP:3-dehydro-L-gulonate 6-phosphotransferase (rxn04930_c), EC 2.7.1.53
   ATP + 3-Dehydro-L-gulonate <=> ADP + H+ + 3-keto-L-gulonate-6-phosphate  (cytosol)
   Genes: 47715__SBML_DOTiSBML_DOT__peg_._162

7. D-Galacturonate aldose-ketose-isomerase (rxn01457_c), EC 5.3.1.12
   D-Galacturonate <=> D-Tagaturonate  (cytosol)
   Genes: 47715__SBML_DOTiSBML_DOT__peg_._695

8. ATP:L-xylulose 1-phosphotransferase (rxn01390_c), EC 2.7.1.5
   ATP + L-Lyxulose <=> ADP + H+ + L-Xylulose 1-phosphate  (cytosol)
   Genes: (47715__SBML_DOTiSBML_DOT__peg_._807 or 47715__SBML_DOTiSBML_DOT__peg_._812) or 47715__SBML_DOTiSBML_DOT__peg_._162

9. L-xylulose 1-phosphate glycolaldehyde-lyase (glycerone-phosphate-forming) (rxn01308_c), EC 4.1.2.19
   L-Xylulose 1-phosphate <=> Glycerone-phosphate + Glycolaldehyde  (cytosol)
   Genes: 47715__SBML_DOTiSBML_DOT__peg_._558

10. L-ribulose-5-phosphate 3-epimerase (rxn02321_c), EC 5.-.-.-, 5.1.3.1, 5.1.3.22
   L-ribulose-5-phosphate <=> L-Xylulose 5-phosphate  (cytosol)
   Genes: 47715__SBML_DOTiSBML_DOT__peg_._1228 or 47715__SBML_DOTiSBML_DOT__peg_._1326

11. ATP:L-xylulose 5-phosphotransferase (rxn01389_c), EC 2.7.1.53
   ATP + L-Lyxulose <=> ADP + H+ + L-Xylulose 5-phosphate  (cytosol)
   Genes: 47715__SBML_DOTiSBML_DOT__peg_._162

12. D-Mannonate:NAD+ 5-oxidoreductase (rxn01775_c), EC 1.1.1.57
   NAD + D-Mannonate <=> NADH + H+ + D-Fructuronate  (cytosol)
   Genes: 47715__SBML_DOTiSBML_DOT__peg_._693

13. D-glucuronate aldose-ketose-isomerase (rxn01080_c), EC 5.3.1.12
   Glucuronate <=> D-Fructuronate  (cytosol)
   Genes: 47715__SBML_DOTiSBML_DOT__peg_._695

14. L-Arabitol:NADP+ 1-oxidoreductase (rxn01291_c), EC 1.1.1.21
   NADP + L-Lyxitol <=> NADPH + H+ + L-Arabinose  (cytosol)
   Genes: 47715__SBML_DOTiSBML_DOT__peg_._504

15. L-Arabinose aldose-ketose-isomerase (rxn01292_c), EC 5.3.1.4
   L-Arabinose <=> L-Ribulose  (cytosol)
   Genes: 47715__SBML_DOTiSBML_DOT__peg_._236

16. D-mannonate hydro-lyase (rxn03885_c), EC 4.2.1.8
   D-Mannonate => H2O + 2-keto-3-deoxygluconate  (cytosol)
   Genes: 47715__SBML_DOTiSBML_DOT__peg_._694

17. 2-Dehydro-3-deoxy-D-gluconate:NAD+ 5-oxidoreductase (rxn01124_c), EC 1.1.1.125, 1.1.1.127
   NAD + 2-keto-3-deoxygluconate <=> NADH + H+ + 2,5-Diketo-3-deoxy-D-gluconate  (cytosol)
   Genes: 47715__SBML_DOTiSBML_DOT__peg_._787 or 47715__SBML_DOTiSBML_DOT__peg_._787